Primary bile acid biosynthesis in Bifidobacterium animalis subsp. lactis (strain DSM 10140 / JCM 10602 / LMG 18314)
Subsystem of Path2Models BMID000000141294, a genome-scale metabolic model of Bifidobacterium animalis subsp. lactis (strain DSM 10140 / JCM 10602 / LMG 18314). It holds 2 reactions and 1 gene.
The model assigns no subsystems; reactions are grouped by the KEGG pathway of their KEGG reaction, so a group may be only a fragment of its pathway. Arrows are two-way because the pipeline did not curate directions.

reaction | equation | compartment | EC | gene rule | PMID
MNXR5927_i: Glycocholate amidohydrolase | glycocholate + H2O <=> glycine + cholate | intracellular | 3.5.1.24 | bsh [Balat_0863] | -
MNXR35763_i: Taurocholate amidohydrolase | H2O + Taurocholate <=> taurine + cholate | intracellular | 3.5.1.24 | bsh [Balat_0863] | -